De Novo Triacylglycerol Biosynthesis TG(i-19:0/i-24:0/i-13:0) (SMP0103690, PW104730)

Organism: Mus musculus
Category: Metabolic
Propagated by homology from PW040731

Summary:
A triglyceride (TG, triacylglycerol, TAG, or triacylglyceride) is an ester derived from glycerol and three fatty acids. Triglycerides are the main constituents of body fat in humans and other animals, as well as vegetable fat. They are also present in the blood to enable the bidirectional transference of adipose fat and blood glucose from the liver, and are a major component of human skin oils (Wikipedia). De novo biosynthesis of triglycerides is also known as the phosphatidic acid pathway, and it is mainly associated with the liver and adipose tissue. All membrane-localized enzymes are coloured dark green in the image. First, dihydroxyacetone phosphate (or glycerone phosphate) from glycolysis is used by the cytosolic enzyme glycerol-3-phosphate dehydrogenase [NAD(+)] to synthesize sn-glycerol 3-phosphate. Second, the mitochondrial outer membrane enzyme glycerol-3-phosphate acyltransferase esterifies an acyl-group to the sn-1 position of sn-glycerol 3-phosphate to form 1-acyl-sn-glycerol 3-phosphate (lysophosphatidic acid or LPA). The next three steps are localized to the endoplasmic reticulum membrane. The enzyme 1-acyl-sn-glycerol-3-phosphate acyltransferase converts LPA into phosphatidic acid (1,2-diacyl-sn-glycerol 3-phosphate) by esterifying an acyl-group to the sn-2 position of the glycerol backbone. Next, magnesium-dependent phosphatidate phosphatase catalyzes the conversion of phosphatidic acid into diacylglycerol. Last, the enzyme diacylglycerol O-acyltransferase synthesizes triacylglycerol from diacylglycerol and a fatty acyl-CoA.

Reactions and transport:
1. NADH + Dihydroxyacetone phosphate + Hydrogen Ion => NAD + Glycerol 3-phosphate; enzyme: Glycerol-3-phosphate dehydrogenase [NAD(+)], cytoplasmic (Gpd1)
2. Isononadecanoyl-CoA + Glycerol 3-phosphate => Coenzyme A + LPA(i-19:0/0:0); enzyme: Glycerol-3-phosphate acyltransferase 1, mitochondrial (Gpam)
3. Transport: LPA(i-19:0/0:0) [Mitochondrial Outer Membrane] => LPA(i-19:0/0:0) [Endoplasmic Reticulum Membrane]
4. Isotetracosanoyl-CoA + LPA(i-19:0/0:0) => Coenzyme A + PA(i-19:0/i-24:0); enzyme: 1-acyl-sn-glycerol-3-phosphate acyltransferase beta (Agpat2)
5. Water + PA(i-19:0/i-24:0) => DG(i-19:0/i-24:0/0:0) + Phosphate; enzyme: Phosphatidate phosphatase LPIN1 (Lpin1)
6. DG(i-19:0/i-24:0/0:0) + Isotridecanoyl-CoA => Coenzyme A + TG(i-19:0/i-24:0/i-13:0); enzyme: Diacylglycerol O-acyltransferase 1 (Dgat1)

Linked pathways:
Glycolysis via Dihydroxyacetone phosphate

Proteins:
Diacylglycerol O-acyltransferase 1 (Dgat1, Q9Z2A7); Glycerol-3-phosphate acyltransferase 1, mitochondrial (Gpam, Q61586); Phosphatidate phosphatase LPIN1 (Lpin1, Q91ZP3); 1-acyl-sn-glycerol-3-phosphate acyltransferase beta (Agpat2, Q8K3K7); Glycerol-3-phosphate dehydrogenase [NAD(+)], cytoplasmic (Gpd1, P13707)

Metabolites:
Coenzyme A; DG(i-19:0/i-24:0/0:0); Dihydroxyacetone phosphate; Glycerol 3-phosphate; Hydrogen Ion; Isononadecanoyl-CoA; Isotetracosanoyl-CoA; Isotridecanoyl-CoA; LPA(i-19:0/0:0); NAD; NADH; PA(i-19:0/i-24:0); Phosphate; TG(i-19:0/i-24:0/i-13:0); Water

References:
PMID 8944226